One subsystem of SRR9275370.asm1 (Gibbons-Lab/2021_microbiome_course_data), a genome-scale metabolic model of an organism or community that the file does not name: 8 reactions and 3 genes.
The model file names no subsystems; reactions are grouped by the subsystem or pathway that their identifiers have in BiGG, VMH, KEGG or MetaCyc, so a group may be only a fragment of its pathway.

- GTP + NAD+ -> GDP + H+ + NADP+ in the cytosol. NAD kinase  GTP (EC 2.7.1.23), encoded by k141_46_64.
- DATP + NAD+ -> DADP + H+ + NADP+ in the cytosol. NAD kinase  dATP (EC 2.7.1.23), encoded by k141_46_64.
- DGTP + NAD+ -> DGDP + H+ + NADP+ in the cytosol. NAD kinase  dGTP (EC 2.7.1.23), encoded by k141_46_64.
- DCTP + NAD+ -> DCDP + H+ + NADP+ in the cytosol. NAD kinase  dCTP (EC 2.7.1.23), encoded by k141_46_64.
- DTTP + NAD+ -> DTDP + H+ + NADP+ in the cytosol. NAD kinase  dTTP (EC 2.7.1.23), encoded by k141_46_64.
- ATP + N2-Formyl-N1-(5-phospho-D-ribosyl)glycinamide + L-Glutamine + H2O -> ADP + 2-(Formamido)-N1-(5-phospho-D-ribosyl)acetamidine + L-Glutamate + 2 H+ + Phosphate in the cytosol. Phosphoribosylformylglycinamidine synthase (EC 6.3.5.3), encoded by k141_11_23.
- ATP + 2-(Formamido)-N1-(5-phospho-D-ribosyl)acetamidine -> ADP + 5-amino-1-(5-phospho-D-ribosyl)imidazole + H+ + Phosphate in the cytosol. Phosphoribosylaminoimidazole synthetase (EC 6.3.3.1), encoded by k141_11_39.
- 2 H2O + O2 + Urate -> Allantoin + CO2 + Hydrogen peroxide in the cytosol. Uricase (EC 1.7.3.3), no gene assigned.

Genes: k141_46_64, k141_11_39, k141_11_23

Subsystem: Nucleotides and nucleic acids